mbry_add_from_modelseed_222 (xinlia/BuildGEM): Nicotinate and nicotinamide metabolism
Organism: Methylocystis bryophila
15 reactions.
The model file names no subsystems; reactions are grouped by the subsystem or pathway that their identifiers have in BiGG, VMH, KEGG or MetaCyc, so a group may be only a fragment of its pathway.

- O2 + L-Aspartate => Iminoaspartate + H2O2 in the cytosol. L-aspartate:oxygen oxidoreductase (EC 1.4.3.16), no gene assigned.
- Nicotinamide + H2O => NH3 + Niacin in the cytosol. Nicotinamide amidohydrolase (EC 3.5.1.19, 3.5.1.4), no gene assigned.
- PPi + Nicotinate ribonucleotide <=> Niacin + PRPP in the cytosol. Nicotinate D-ribonucleotide:diphosphate phosphoribosyltransferase (EC 2.4.2.11), no gene assigned.
- H2O + NAD => AMP + 2 H+ + Nicotinamide ribonucleotide in the cytosol. NAD+ phosphohydrolase (EC 3.6.1.22, 3.6.1.9), no gene assigned.
- Nicotinamide ribonucleotide + H2O => NH3 + Nicotinate ribonucleotide in the cytosol. Nicotinamide-D-ribonucleotide amidohydrolase (EC 3.5.1.42), no gene assigned.
- Nicotinate ribonucleotide + CO2 + PPi => H+ + PRPP + Quinolinate in the cytosol. Nicotinate-nucleotide:pyrophosphate phosphoribosyltransferase (carboxylating) (EC 2.4.2.19), no gene assigned.
- Quinolinate + 2 H2O + Phosphate + H+ => Glycerone-phosphate + Iminoaspartate in the cytosol. glycerone phosphate:iminosuccinate alkyltransferase (cyclizing) (EC 2.5.1.72), no gene assigned.
- ATP + Nicotinate ribonucleotide <=> PPi + Deamido-NAD in the cytosol. ATP:nicotinamide-nucleotide adenylyltransferase (EC 2.7.7.1, 2.7.7.18), no gene assigned.
- Deamido-NAD + H2O => AMP + 2 H+ + Nicotinate ribonucleotide in the cytosol. Deamino-NAD+ nucleotidohydrolase (EC 3.6.1.22, 3.6.1.9), no gene assigned.
- H2O + Nicotinate ribonucleotide => Nicotinate D-ribonucleoside + Phosphate in the cytosol. Nicotinate D-ribonucleotide phosphohydrolase (EC 3.1.3.5), no gene assigned.
- H2O + ATP + L-Glutamine + Deamido-NAD => NAD + PPi + AMP + L-Glutamate + 2 H+ in the cytosol. Deamido-NAD+:L-glutamine amido-ligase (AMP-forming) (EC 6.3.5.1), no gene assigned.
- ATP + Nicotinamide ribonucleotide <=> NAD + PPi in the cytosol. ATP:nicotinamide-nucleotide adenylyltransferase (EC 2.7.7.1, 2.7.7.18), no gene assigned.
- H2O + Nicotinamide ribonucleotide => N-Ribosylnicotinamide + Phosphate in the cytosol. Nicotinamide ribonucleotide phosphohydrolase (EC 3.1.3.5), no gene assigned.
- ATP + NAD => NADP + ADP + H+ in the cytosol. ATP:NAD+ 2'-phosphotransferase (EC 2.7.1.23), no gene assigned.
- NAD + NADPH <=> NADH + NADP in the cytosol. NADPH:NAD+ oxidoreductase (B-specific) (EC 1.6.1.1, 1.6.1.2, 1.6.1.3), no gene assigned.